Transport in Homo sapiens (part 14 of 100)
Subsystem of EC_HMR (SysBioChalmers/EnzymeConstrained_humanModels), a genome-scale metabolic model of Homo sapiens. It holds 22879 reactions.
The model file names no subsystems; reactions are grouped by the subsystem or pathway that their identifiers have in BiGG, VMH, KEGG or MetaCyc, so a group may be only a fragment of its pathway.

- 2.01733e-07 prot_P16662 [peroxisome] + pmet_HMR_6828 [cytosol] → 3,3-diiodo-L-thyronine-beta-D-glucuronoside [cytosol] + UDP [cytosol]. (No8), no gene assigned.
- 2.01733e-07 prot_Q9Y4X1 [peroxisome] + pmet_HMR_6828 [cytosol] → 3,3-diiodo-L-thyronine-beta-D-glucuronoside [cytosol] + UDP [cytosol]. (No9), no gene assigned.
- 2.01733e-07 prot_P54855 [peroxisome] + pmet_HMR_6828 [cytosol] → 3,3-diiodo-L-thyronine-beta-D-glucuronoside [cytosol] + UDP [cytosol]. (No10), no gene assigned.
- 2.01733e-07 prot_O75795 [peroxisome] + pmet_HMR_6828 [cytosol] → 3,3-diiodo-L-thyronine-beta-D-glucuronoside [cytosol] + UDP [cytosol]. (No11), no gene assigned.
- 2.01733e-07 prot_O75310 [peroxisome] + pmet_HMR_6828 [cytosol] → 3,3-diiodo-L-thyronine-beta-D-glucuronoside [cytosol] + UDP [cytosol]. (No12), no gene assigned.
- 2.01733e-07 prot_P35504 [peroxisome] + pmet_HMR_6828 [cytosol] → 3,3-diiodo-L-thyronine-beta-D-glucuronoside [cytosol] + UDP [cytosol]. (No13), no gene assigned.
- 2.01733e-07 prot_O60656 [peroxisome] + pmet_HMR_6828 [cytosol] → 3,3-diiodo-L-thyronine-beta-D-glucuronoside [cytosol] + UDP [cytosol]. (No14), no gene assigned.
- 2.01733e-07 prot_P22309 [peroxisome] + pmet_HMR_6828 [cytosol] → 3,3-diiodo-L-thyronine-beta-D-glucuronoside [cytosol] + UDP [cytosol]. (No15), no gene assigned.
- 2.01733e-07 prot_Q9HAW9 [peroxisome] + pmet_HMR_6828 [cytosol] → 3,3-diiodo-L-thyronine-beta-D-glucuronoside [cytosol] + UDP [cytosol]. (No16), no gene assigned.
- 2.01733e-07 prot_Q9HAW8 [peroxisome] + pmet_HMR_6828 [cytosol] → 3,3-diiodo-L-thyronine-beta-D-glucuronoside [cytosol] + UDP [cytosol]. (No17), no gene assigned.
- 2.01733e-07 prot_P35503 [peroxisome] + pmet_HMR_6828 [cytosol] → 3,3-diiodo-L-thyronine-beta-D-glucuronoside [cytosol] + UDP [cytosol]. (No18), no gene assigned.
- 2.01733e-07 prot_Q9HAW7 [peroxisome] + pmet_HMR_6828 [cytosol] → 3,3-diiodo-L-thyronine-beta-D-glucuronoside [cytosol] + UDP [cytosol]. (No19), no gene assigned.
- 2.01733e-07 prot_P22310 [peroxisome] + pmet_HMR_6828 [cytosol] → 3,3-diiodo-L-thyronine-beta-D-glucuronoside [cytosol] + UDP [cytosol]. (No20), no gene assigned.
- pmet_HMR_6829 [cytosol] + 0.000534188 prot_P52848 [peroxisome] → 3,3-diiodo-L-thyronine-4-O-sulfate [cytosol] + PAP [cytosol]. (No1), no gene assigned.
- 3,3-diiodo-L-thyronine-4-O-sulfate [cytosol] + H2O [cytosol] + 4.28669e-05 prot_P08842 [peroxisome] → 3,3-diiodo-L-thyronine [cytosol] + sulfate [cytosol]. (No1), no gene assigned.
- pmet_HMR_6829 [cytosol] + 0.000534188 prot_Q9Y2C2 [peroxisome] → 3,3-diiodo-L-thyronine-4-O-sulfate [cytosol] + PAP [cytosol]. (No2), no gene assigned.
- pmet_HMR_6829 [cytosol] + 0.000534188 prot_O43529 [peroxisome] → 3,3-diiodo-L-thyronine-4-O-sulfate [cytosol] + PAP [cytosol]. (No3), no gene assigned.
- pmet_HMR_6829 [cytosol] + 0.000534188 prot_Q9H2A9 [peroxisome] → 3,3-diiodo-L-thyronine-4-O-sulfate [cytosol] + PAP [cytosol]. (No4), no gene assigned.
- pmet_HMR_6829 [cytosol] + 0.000534188 prot_Q9BR01 [peroxisome] → 3,3-diiodo-L-thyronine-4-O-sulfate [cytosol] + PAP [cytosol]. (No5), no gene assigned.
- pmet_HMR_6829 [cytosol] + 0.000534188 prot_Q9GZS9 [peroxisome] → 3,3-diiodo-L-thyronine-4-O-sulfate [cytosol] + PAP [cytosol]. (No6), no gene assigned.
- pmet_HMR_6829 [cytosol] + 0.000534188 prot_O60243 [peroxisome] → 3,3-diiodo-L-thyronine-4-O-sulfate [cytosol] + PAP [cytosol]. (No7), no gene assigned.
- pmet_HMR_6829 [cytosol] + 0.000534188 prot_Q9H3R1 [peroxisome] → 3,3-diiodo-L-thyronine-4-O-sulfate [cytosol] + PAP [cytosol]. (No8), no gene assigned.
- pmet_HMR_6829 [cytosol] + 0.000534188 prot_Q8NCG5 [peroxisome] → 3,3-diiodo-L-thyronine-4-O-sulfate [cytosol] + PAP [cytosol]. (No9), no gene assigned.
- pmet_HMR_6829 [cytosol] + 403.063 prot_Q9NS84 [peroxisome] → 3,3-diiodo-L-thyronine-4-O-sulfate [cytosol] + PAP [cytosol]. (No10), no gene assigned.
- pmet_HMR_6829 [cytosol] + 0.000534188 prot_Q7LGA3 [peroxisome] → 3,3-diiodo-L-thyronine-4-O-sulfate [cytosol] + PAP [cytosol]. (No11), no gene assigned.
- pmet_HMR_6829 [cytosol] + 0.000534188 prot_Q7L1S5 [peroxisome] → 3,3-diiodo-L-thyronine-4-O-sulfate [cytosol] + PAP [cytosol]. (No12), no gene assigned.
- pmet_HMR_6829 [cytosol] + 0.000534188 prot_Q9H3Q3 [peroxisome] → 3,3-diiodo-L-thyronine-4-O-sulfate [cytosol] + PAP [cytosol]. (No13), no gene assigned.
- pmet_HMR_6829 [cytosol] + 0.000534188 prot_O95803 [peroxisome] → 3,3-diiodo-L-thyronine-4-O-sulfate [cytosol] + PAP [cytosol]. (No14), no gene assigned.
- pmet_HMR_6829 [cytosol] + 0.000534188 prot_P52849 [peroxisome] → 3,3-diiodo-L-thyronine-4-O-sulfate [cytosol] + PAP [cytosol]. (No15), no gene assigned.
- pmet_HMR_6829 [cytosol] + 0.000534188 prot_Q96MM7 [peroxisome] → 3,3-diiodo-L-thyronine-4-O-sulfate [cytosol] + PAP [cytosol]. (No16), no gene assigned.
- pmet_HMR_6829 [cytosol] + 0.000534188 prot_O43704 [peroxisome] → 3,3-diiodo-L-thyronine-4-O-sulfate [cytosol] + PAP [cytosol]. (No17), no gene assigned.
- pmet_HMR_6829 [cytosol] + 0.000534188 prot_Q9Y4C5 [peroxisome] → 3,3-diiodo-L-thyronine-4-O-sulfate [cytosol] + PAP [cytosol]. (No18), no gene assigned.
- pmet_HMR_6829 [cytosol] + 0.000534188 prot_Q96A11 [peroxisome] → 3,3-diiodo-L-thyronine-4-O-sulfate [cytosol] + PAP [cytosol]. (No19), no gene assigned.
- pmet_HMR_6829 [cytosol] + 0.000534188 prot_Q9GZX3 [peroxisome] → 3,3-diiodo-L-thyronine-4-O-sulfate [cytosol] + PAP [cytosol]. (No20), no gene assigned.
- pmet_HMR_6829 [cytosol] + 0.000534188 prot_Q8IZP7 [peroxisome] → 3,3-diiodo-L-thyronine-4-O-sulfate [cytosol] + PAP [cytosol]. (No21), no gene assigned.
- pmet_HMR_6829 [cytosol] + 0.000534188 prot_Q96RP7 [peroxisome] → 3,3-diiodo-L-thyronine-4-O-sulfate [cytosol] + PAP [cytosol]. (No22), no gene assigned.
- pmet_HMR_6829 [cytosol] + 0.000534188 prot_O75897 [peroxisome] → 3,3-diiodo-L-thyronine-4-O-sulfate [cytosol] + PAP [cytosol]. (No23), no gene assigned.
- pmet_HMR_6829 [cytosol] + 0.000534188 prot_O00338 [peroxisome] → 3,3-diiodo-L-thyronine-4-O-sulfate [cytosol] + PAP [cytosol]. (No24), no gene assigned.
- 2.01733e-07 prot_P36537 [peroxisome] + pmet_HMR_6830 [endoplasmic reticulum] → 3,3-diiodo-L-thyronine-beta-D-glucuronoside [endoplasmic reticulum] + UDP [endoplasmic reticulum]. (No1), no gene assigned.
- 2.01733e-07 prot_Q6UWM9 [peroxisome] + pmet_HMR_6830 [endoplasmic reticulum] → 3,3-diiodo-L-thyronine-beta-D-glucuronoside [endoplasmic reticulum] + UDP [endoplasmic reticulum]. (No2), no gene assigned.
- 2.01733e-07 prot_Q9BY64 [peroxisome] + pmet_HMR_6830 [endoplasmic reticulum] → 3,3-diiodo-L-thyronine-beta-D-glucuronoside [endoplasmic reticulum] + UDP [endoplasmic reticulum]. (No3), no gene assigned.
- 2.01733e-07 prot_Q6NUS8 [peroxisome] + pmet_HMR_6830 [endoplasmic reticulum] → 3,3-diiodo-L-thyronine-beta-D-glucuronoside [endoplasmic reticulum] + UDP [endoplasmic reticulum]. (No4), no gene assigned.
- 2.01733e-07 prot_P06133 [peroxisome] + pmet_HMR_6830 [endoplasmic reticulum] → 3,3-diiodo-L-thyronine-beta-D-glucuronoside [endoplasmic reticulum] + UDP [endoplasmic reticulum]. (No5), no gene assigned.
- 2.01733e-07 prot_P19224 [peroxisome] + pmet_HMR_6830 [endoplasmic reticulum] → 3,3-diiodo-L-thyronine-beta-D-glucuronoside [endoplasmic reticulum] + UDP [endoplasmic reticulum]. (No6), no gene assigned.
- 2.01733e-07 prot_Q3SY77 [peroxisome] + pmet_HMR_6830 [endoplasmic reticulum] → 3,3-diiodo-L-thyronine-beta-D-glucuronoside [endoplasmic reticulum] + UDP [endoplasmic reticulum]. (No7), no gene assigned.
- 2.01733e-07 prot_P16662 [peroxisome] + pmet_HMR_6830 [endoplasmic reticulum] → 3,3-diiodo-L-thyronine-beta-D-glucuronoside [endoplasmic reticulum] + UDP [endoplasmic reticulum]. (No8), no gene assigned.
- 2.01733e-07 prot_Q9Y4X1 [peroxisome] + pmet_HMR_6830 [endoplasmic reticulum] → 3,3-diiodo-L-thyronine-beta-D-glucuronoside [endoplasmic reticulum] + UDP [endoplasmic reticulum]. (No9), no gene assigned.
- 2.01733e-07 prot_P54855 [peroxisome] + pmet_HMR_6830 [endoplasmic reticulum] → 3,3-diiodo-L-thyronine-beta-D-glucuronoside [endoplasmic reticulum] + UDP [endoplasmic reticulum]. (No10), no gene assigned.
- 2.01733e-07 prot_O75795 [peroxisome] + pmet_HMR_6830 [endoplasmic reticulum] → 3,3-diiodo-L-thyronine-beta-D-glucuronoside [endoplasmic reticulum] + UDP [endoplasmic reticulum]. (No11), no gene assigned.
- 2.01733e-07 prot_O75310 [peroxisome] + pmet_HMR_6830 [endoplasmic reticulum] → 3,3-diiodo-L-thyronine-beta-D-glucuronoside [endoplasmic reticulum] + UDP [endoplasmic reticulum]. (No12), no gene assigned.
- 2.01733e-07 prot_P35504 [peroxisome] + pmet_HMR_6830 [endoplasmic reticulum] → 3,3-diiodo-L-thyronine-beta-D-glucuronoside [endoplasmic reticulum] + UDP [endoplasmic reticulum]. (No13), no gene assigned.
- 2.01733e-07 prot_O60656 [peroxisome] + pmet_HMR_6830 [endoplasmic reticulum] → 3,3-diiodo-L-thyronine-beta-D-glucuronoside [endoplasmic reticulum] + UDP [endoplasmic reticulum]. (No14), no gene assigned.
- 2.01733e-07 prot_P22309 [peroxisome] + pmet_HMR_6830 [endoplasmic reticulum] → 3,3-diiodo-L-thyronine-beta-D-glucuronoside [endoplasmic reticulum] + UDP [endoplasmic reticulum]. (No15), no gene assigned.
- 2.01733e-07 prot_Q9HAW9 [peroxisome] + pmet_HMR_6830 [endoplasmic reticulum] → 3,3-diiodo-L-thyronine-beta-D-glucuronoside [endoplasmic reticulum] + UDP [endoplasmic reticulum]. (No16), no gene assigned.
- 2.01733e-07 prot_Q9HAW8 [peroxisome] + pmet_HMR_6830 [endoplasmic reticulum] → 3,3-diiodo-L-thyronine-beta-D-glucuronoside [endoplasmic reticulum] + UDP [endoplasmic reticulum]. (No17), no gene assigned.
- 2.01733e-07 prot_P35503 [peroxisome] + pmet_HMR_6830 [endoplasmic reticulum] → 3,3-diiodo-L-thyronine-beta-D-glucuronoside [endoplasmic reticulum] + UDP [endoplasmic reticulum]. (No18), no gene assigned.
- 2.01733e-07 prot_Q9HAW7 [peroxisome] + pmet_HMR_6830 [endoplasmic reticulum] → 3,3-diiodo-L-thyronine-beta-D-glucuronoside [endoplasmic reticulum] + UDP [endoplasmic reticulum]. (No19), no gene assigned.
- 2.01733e-07 prot_P22310 [peroxisome] + pmet_HMR_6830 [endoplasmic reticulum] → 3,3-diiodo-L-thyronine-beta-D-glucuronoside [endoplasmic reticulum] + UDP [endoplasmic reticulum]. (No20), no gene assigned.
- 2.01532 prot_Q92813 [peroxisome] + pmet_HMR_6834 [cytosol] → NADPH [cytosol] + reverse triiodthyronine [cytosol]. (No1), no gene assigned.
- 2.01532 prot_P49895 [peroxisome] + pmet_HMR_6834 [cytosol] → NADPH [cytosol] + reverse triiodthyronine [cytosol]. (No2), no gene assigned.
- 2.01532 prot_Q92813 [peroxisome] + pmet_HMR_6835 [endoplasmic reticulum] → NADPH [endoplasmic reticulum] + reverse triiodthyronine [endoplasmic reticulum]. (No1), no gene assigned.
- 2.01532 prot_P49895 [peroxisome] + pmet_HMR_6835 [endoplasmic reticulum] → NADPH [endoplasmic reticulum] + reverse triiodthyronine [endoplasmic reticulum]. (No2), no gene assigned.
- 2.01733e-07 prot_P36537 [peroxisome] + pmet_HMR_6836 [cytosol] → reverse triiodthyronine [cytosol] + UDP-glucuronate [cytosol]. (No1), no gene assigned.
- 2.01733e-07 prot_Q6UWM9 [peroxisome] + pmet_HMR_6836 [cytosol] → reverse triiodthyronine [cytosol] + UDP-glucuronate [cytosol]. (No2), no gene assigned.
- 2.01733e-07 prot_Q9BY64 [peroxisome] + pmet_HMR_6836 [cytosol] → reverse triiodthyronine [cytosol] + UDP-glucuronate [cytosol]. (No3), no gene assigned.
- 2.01733e-07 prot_Q6NUS8 [peroxisome] + pmet_HMR_6836 [cytosol] → reverse triiodthyronine [cytosol] + UDP-glucuronate [cytosol]. (No4), no gene assigned.
- 2.01733e-07 prot_P06133 [peroxisome] + pmet_HMR_6836 [cytosol] → reverse triiodthyronine [cytosol] + UDP-glucuronate [cytosol]. (No5), no gene assigned.
- 2.01733e-07 prot_P19224 [peroxisome] + pmet_HMR_6836 [cytosol] → reverse triiodthyronine [cytosol] + UDP-glucuronate [cytosol]. (No6), no gene assigned.
- 2.01733e-07 prot_Q3SY77 [peroxisome] + pmet_HMR_6836 [cytosol] → reverse triiodthyronine [cytosol] + UDP-glucuronate [cytosol]. (No7), no gene assigned.
- 2.01733e-07 prot_P16662 [peroxisome] + pmet_HMR_6836 [cytosol] → reverse triiodthyronine [cytosol] + UDP-glucuronate [cytosol]. (No8), no gene assigned.
- 2.01733e-07 prot_Q9Y4X1 [peroxisome] + pmet_HMR_6836 [cytosol] → reverse triiodthyronine [cytosol] + UDP-glucuronate [cytosol]. (No9), no gene assigned.
- 2.01733e-07 prot_P54855 [peroxisome] + pmet_HMR_6836 [cytosol] → reverse triiodthyronine [cytosol] + UDP-glucuronate [cytosol]. (No10), no gene assigned.
- 2.01733e-07 prot_O75795 [peroxisome] + pmet_HMR_6836 [cytosol] → reverse triiodthyronine [cytosol] + UDP-glucuronate [cytosol]. (No11), no gene assigned.
- 2.01733e-07 prot_O75310 [peroxisome] + pmet_HMR_6836 [cytosol] → reverse triiodthyronine [cytosol] + UDP-glucuronate [cytosol]. (No12), no gene assigned.
- 2.01733e-07 prot_P35504 [peroxisome] + pmet_HMR_6836 [cytosol] → reverse triiodthyronine [cytosol] + UDP-glucuronate [cytosol]. (No13), no gene assigned.
- 2.01733e-07 prot_O60656 [peroxisome] + pmet_HMR_6836 [cytosol] → reverse triiodthyronine [cytosol] + UDP-glucuronate [cytosol]. (No14), no gene assigned.
- 2.01733e-07 prot_P22309 [peroxisome] + pmet_HMR_6836 [cytosol] → reverse triiodthyronine [cytosol] + UDP-glucuronate [cytosol]. (No15), no gene assigned.
- 2.01733e-07 prot_Q9HAW9 [peroxisome] + pmet_HMR_6836 [cytosol] → reverse triiodthyronine [cytosol] + UDP-glucuronate [cytosol]. (No16), no gene assigned.
- 2.01733e-07 prot_Q9HAW8 [peroxisome] + pmet_HMR_6836 [cytosol] → reverse triiodthyronine [cytosol] + UDP-glucuronate [cytosol]. (No17), no gene assigned.
- 2.01733e-07 prot_P35503 [peroxisome] + pmet_HMR_6836 [cytosol] → reverse triiodthyronine [cytosol] + UDP-glucuronate [cytosol]. (No18), no gene assigned.
- 2.01733e-07 prot_Q9HAW7 [peroxisome] + pmet_HMR_6836 [cytosol] → reverse triiodthyronine [cytosol] + UDP-glucuronate [cytosol]. (No19), no gene assigned.
- 2.01733e-07 prot_P22310 [peroxisome] + pmet_HMR_6836 [cytosol] → reverse triiodthyronine [cytosol] + UDP-glucuronate [cytosol]. (No20), no gene assigned.
- 2.01733e-07 prot_P36537 [peroxisome] + pmet_HMR_6837 [endoplasmic reticulum] → 3,3,5-triiodo-L-thyronine-beta-D-glucuronoside [endoplasmic reticulum] + UDP [endoplasmic reticulum]. (No1), no gene assigned.
- 2.01733e-07 prot_Q6UWM9 [peroxisome] + pmet_HMR_6837 [endoplasmic reticulum] → 3,3,5-triiodo-L-thyronine-beta-D-glucuronoside [endoplasmic reticulum] + UDP [endoplasmic reticulum]. (No2), no gene assigned.
- 2.01733e-07 prot_Q9BY64 [peroxisome] + pmet_HMR_6837 [endoplasmic reticulum] → 3,3,5-triiodo-L-thyronine-beta-D-glucuronoside [endoplasmic reticulum] + UDP [endoplasmic reticulum]. (No3), no gene assigned.
- 2.01733e-07 prot_Q6NUS8 [peroxisome] + pmet_HMR_6837 [endoplasmic reticulum] → 3,3,5-triiodo-L-thyronine-beta-D-glucuronoside [endoplasmic reticulum] + UDP [endoplasmic reticulum]. (No4), no gene assigned.
- 2.01733e-07 prot_P06133 [peroxisome] + pmet_HMR_6837 [endoplasmic reticulum] → 3,3,5-triiodo-L-thyronine-beta-D-glucuronoside [endoplasmic reticulum] + UDP [endoplasmic reticulum]. (No5), no gene assigned.
- 2.01733e-07 prot_P19224 [peroxisome] + pmet_HMR_6837 [endoplasmic reticulum] → 3,3,5-triiodo-L-thyronine-beta-D-glucuronoside [endoplasmic reticulum] + UDP [endoplasmic reticulum]. (No6), no gene assigned.
- 2.01733e-07 prot_Q3SY77 [peroxisome] + pmet_HMR_6837 [endoplasmic reticulum] → 3,3,5-triiodo-L-thyronine-beta-D-glucuronoside [endoplasmic reticulum] + UDP [endoplasmic reticulum]. (No7), no gene assigned.
- 2.01733e-07 prot_P16662 [peroxisome] + pmet_HMR_6837 [endoplasmic reticulum] → 3,3,5-triiodo-L-thyronine-beta-D-glucuronoside [endoplasmic reticulum] + UDP [endoplasmic reticulum]. (No8), no gene assigned.
- 2.01733e-07 prot_Q9Y4X1 [peroxisome] + pmet_HMR_6837 [endoplasmic reticulum] → 3,3,5-triiodo-L-thyronine-beta-D-glucuronoside [endoplasmic reticulum] + UDP [endoplasmic reticulum]. (No9), no gene assigned.
- 2.01733e-07 prot_P54855 [peroxisome] + pmet_HMR_6837 [endoplasmic reticulum] → 3,3,5-triiodo-L-thyronine-beta-D-glucuronoside [endoplasmic reticulum] + UDP [endoplasmic reticulum]. (No10), no gene assigned.
- 2.01733e-07 prot_O75795 [peroxisome] + pmet_HMR_6837 [endoplasmic reticulum] → 3,3,5-triiodo-L-thyronine-beta-D-glucuronoside [endoplasmic reticulum] + UDP [endoplasmic reticulum]. (No11), no gene assigned.
- 2.01733e-07 prot_O75310 [peroxisome] + pmet_HMR_6837 [endoplasmic reticulum] → 3,3,5-triiodo-L-thyronine-beta-D-glucuronoside [endoplasmic reticulum] + UDP [endoplasmic reticulum]. (No12), no gene assigned.
- 2.01733e-07 prot_P35504 [peroxisome] + pmet_HMR_6837 [endoplasmic reticulum] → 3,3,5-triiodo-L-thyronine-beta-D-glucuronoside [endoplasmic reticulum] + UDP [endoplasmic reticulum]. (No13), no gene assigned.
- 2.01733e-07 prot_O60656 [peroxisome] + pmet_HMR_6837 [endoplasmic reticulum] → 3,3,5-triiodo-L-thyronine-beta-D-glucuronoside [endoplasmic reticulum] + UDP [endoplasmic reticulum]. (No14), no gene assigned.
- 2.01733e-07 prot_P22309 [peroxisome] + pmet_HMR_6837 [endoplasmic reticulum] → 3,3,5-triiodo-L-thyronine-beta-D-glucuronoside [endoplasmic reticulum] + UDP [endoplasmic reticulum]. (No15), no gene assigned.
- 2.01733e-07 prot_Q9HAW9 [peroxisome] + pmet_HMR_6837 [endoplasmic reticulum] → 3,3,5-triiodo-L-thyronine-beta-D-glucuronoside [endoplasmic reticulum] + UDP [endoplasmic reticulum]. (No16), no gene assigned.
- 2.01733e-07 prot_Q9HAW8 [peroxisome] + pmet_HMR_6837 [endoplasmic reticulum] → 3,3,5-triiodo-L-thyronine-beta-D-glucuronoside [endoplasmic reticulum] + UDP [endoplasmic reticulum]. (No17), no gene assigned.
- 2.01733e-07 prot_P35503 [peroxisome] + pmet_HMR_6837 [endoplasmic reticulum] → 3,3,5-triiodo-L-thyronine-beta-D-glucuronoside [endoplasmic reticulum] + UDP [endoplasmic reticulum]. (No18), no gene assigned.
- 2.01733e-07 prot_Q9HAW7 [peroxisome] + pmet_HMR_6837 [endoplasmic reticulum] → 3,3,5-triiodo-L-thyronine-beta-D-glucuronoside [endoplasmic reticulum] + UDP [endoplasmic reticulum]. (No19), no gene assigned.
- 2.01733e-07 prot_P22310 [peroxisome] + pmet_HMR_6837 [endoplasmic reticulum] → 3,3,5-triiodo-L-thyronine-beta-D-glucuronoside [endoplasmic reticulum] + UDP [endoplasmic reticulum]. (No20), no gene assigned.
- 0.000534188 prot_O43704 [peroxisome] + pmet_HMR_6838 [cytosol] → 3,5,3-triiodothyronine-4-sulfate [cytosol] + PAP [cytosol]. (No1), no gene assigned.
- 0.000534188 prot_O00338 [peroxisome] + pmet_HMR_6838 [cytosol] → 3,5,3-triiodothyronine-4-sulfate [cytosol] + PAP [cytosol]. (No2), no gene assigned.
- 2.01532 prot_Q92813 [peroxisome] + pmet_HMR_6840 [cytosol] → NADPH [cytosol] + triiodothyronine [cytosol]. (No1), no gene assigned.
- 2.01532 prot_P49895 [peroxisome] + pmet_HMR_6840 [cytosol] → NADPH [cytosol] + triiodothyronine [cytosol]. (No2), no gene assigned.
- 2.01532 prot_Q92813 [peroxisome] + pmet_HMR_6841 [endoplasmic reticulum] → NADPH [endoplasmic reticulum] + triiodothyronine [endoplasmic reticulum]. (No1), no gene assigned.
- 2.01532 prot_P49895 [peroxisome] + pmet_HMR_6841 [endoplasmic reticulum] → NADPH [endoplasmic reticulum] + triiodothyronine [endoplasmic reticulum]. (No2), no gene assigned.
- 2.01733e-07 prot_P36537 [peroxisome] + pmet_HMR_6842 [cytosol] → 3,5-diiodo-L-thyronine [cytosol] + UDP-glucuronate [cytosol]. (No1), no gene assigned.
- 2.01733e-07 prot_Q6UWM9 [peroxisome] + pmet_HMR_6842 [cytosol] → 3,5-diiodo-L-thyronine [cytosol] + UDP-glucuronate [cytosol]. (No2), no gene assigned.
- 2.01733e-07 prot_Q9BY64 [peroxisome] + pmet_HMR_6842 [cytosol] → 3,5-diiodo-L-thyronine [cytosol] + UDP-glucuronate [cytosol]. (No3), no gene assigned.
- 2.01733e-07 prot_Q6NUS8 [peroxisome] + pmet_HMR_6842 [cytosol] → 3,5-diiodo-L-thyronine [cytosol] + UDP-glucuronate [cytosol]. (No4), no gene assigned.
- 2.01733e-07 prot_P06133 [peroxisome] + pmet_HMR_6842 [cytosol] → 3,5-diiodo-L-thyronine [cytosol] + UDP-glucuronate [cytosol]. (No5), no gene assigned.
- 2.01733e-07 prot_P19224 [peroxisome] + pmet_HMR_6842 [cytosol] → 3,5-diiodo-L-thyronine [cytosol] + UDP-glucuronate [cytosol]. (No6), no gene assigned.
- 2.01733e-07 prot_Q3SY77 [peroxisome] + pmet_HMR_6842 [cytosol] → 3,5-diiodo-L-thyronine [cytosol] + UDP-glucuronate [cytosol]. (No7), no gene assigned.
- 2.01733e-07 prot_P16662 [peroxisome] + pmet_HMR_6842 [cytosol] → 3,5-diiodo-L-thyronine [cytosol] + UDP-glucuronate [cytosol]. (No8), no gene assigned.
- 2.01733e-07 prot_Q9Y4X1 [peroxisome] + pmet_HMR_6842 [cytosol] → 3,5-diiodo-L-thyronine [cytosol] + UDP-glucuronate [cytosol]. (No9), no gene assigned.
- 2.01733e-07 prot_P54855 [peroxisome] + pmet_HMR_6842 [cytosol] → 3,5-diiodo-L-thyronine [cytosol] + UDP-glucuronate [cytosol]. (No10), no gene assigned.
- 2.01733e-07 prot_O75795 [peroxisome] + pmet_HMR_6842 [cytosol] → 3,5-diiodo-L-thyronine [cytosol] + UDP-glucuronate [cytosol]. (No11), no gene assigned.
- 2.01733e-07 prot_O75310 [peroxisome] + pmet_HMR_6842 [cytosol] → 3,5-diiodo-L-thyronine [cytosol] + UDP-glucuronate [cytosol]. (No12), no gene assigned.
- 2.01733e-07 prot_P35504 [peroxisome] + pmet_HMR_6842 [cytosol] → 3,5-diiodo-L-thyronine [cytosol] + UDP-glucuronate [cytosol]. (No13), no gene assigned.
- 2.01733e-07 prot_O60656 [peroxisome] + pmet_HMR_6842 [cytosol] → 3,5-diiodo-L-thyronine [cytosol] + UDP-glucuronate [cytosol]. (No14), no gene assigned.
- 2.01733e-07 prot_P22309 [peroxisome] + pmet_HMR_6842 [cytosol] → 3,5-diiodo-L-thyronine [cytosol] + UDP-glucuronate [cytosol]. (No15), no gene assigned.
- 2.01733e-07 prot_Q9HAW9 [peroxisome] + pmet_HMR_6842 [cytosol] → 3,5-diiodo-L-thyronine [cytosol] + UDP-glucuronate [cytosol]. (No16), no gene assigned.
- 2.01733e-07 prot_Q9HAW8 [peroxisome] + pmet_HMR_6842 [cytosol] → 3,5-diiodo-L-thyronine [cytosol] + UDP-glucuronate [cytosol]. (No17), no gene assigned.
- 2.01733e-07 prot_P35503 [peroxisome] + pmet_HMR_6842 [cytosol] → 3,5-diiodo-L-thyronine [cytosol] + UDP-glucuronate [cytosol]. (No18), no gene assigned.
- 2.01733e-07 prot_Q9HAW7 [peroxisome] + pmet_HMR_6842 [cytosol] → 3,5-diiodo-L-thyronine [cytosol] + UDP-glucuronate [cytosol]. (No19), no gene assigned.
- 2.01733e-07 prot_P22310 [peroxisome] + pmet_HMR_6842 [cytosol] → 3,5-diiodo-L-thyronine [cytosol] + UDP-glucuronate [cytosol]. (No20), no gene assigned.
- 2.01733e-07 prot_P36537 [peroxisome] + pmet_HMR_6843 [endoplasmic reticulum] → 3,5-diiodo-L-thyronine-beta-D-glucuronoside [endoplasmic reticulum] + UDP [endoplasmic reticulum]. (No1), no gene assigned.
- 2.01733e-07 prot_Q6UWM9 [peroxisome] + pmet_HMR_6843 [endoplasmic reticulum] → 3,5-diiodo-L-thyronine-beta-D-glucuronoside [endoplasmic reticulum] + UDP [endoplasmic reticulum]. (No2), no gene assigned.
- 2.01733e-07 prot_Q9BY64 [peroxisome] + pmet_HMR_6843 [endoplasmic reticulum] → 3,5-diiodo-L-thyronine-beta-D-glucuronoside [endoplasmic reticulum] + UDP [endoplasmic reticulum]. (No3), no gene assigned.
- 2.01733e-07 prot_Q6NUS8 [peroxisome] + pmet_HMR_6843 [endoplasmic reticulum] → 3,5-diiodo-L-thyronine-beta-D-glucuronoside [endoplasmic reticulum] + UDP [endoplasmic reticulum]. (No4), no gene assigned.
- 2.01733e-07 prot_P06133 [peroxisome] + pmet_HMR_6843 [endoplasmic reticulum] → 3,5-diiodo-L-thyronine-beta-D-glucuronoside [endoplasmic reticulum] + UDP [endoplasmic reticulum]. (No5), no gene assigned.
- 2.01733e-07 prot_P19224 [peroxisome] + pmet_HMR_6843 [endoplasmic reticulum] → 3,5-diiodo-L-thyronine-beta-D-glucuronoside [endoplasmic reticulum] + UDP [endoplasmic reticulum]. (No6), no gene assigned.
- 2.01733e-07 prot_Q3SY77 [peroxisome] + pmet_HMR_6843 [endoplasmic reticulum] → 3,5-diiodo-L-thyronine-beta-D-glucuronoside [endoplasmic reticulum] + UDP [endoplasmic reticulum]. (No7), no gene assigned.
- 2.01733e-07 prot_P16662 [peroxisome] + pmet_HMR_6843 [endoplasmic reticulum] → 3,5-diiodo-L-thyronine-beta-D-glucuronoside [endoplasmic reticulum] + UDP [endoplasmic reticulum]. (No8), no gene assigned.
- 2.01733e-07 prot_Q9Y4X1 [peroxisome] + pmet_HMR_6843 [endoplasmic reticulum] → 3,5-diiodo-L-thyronine-beta-D-glucuronoside [endoplasmic reticulum] + UDP [endoplasmic reticulum]. (No9), no gene assigned.
- 2.01733e-07 prot_P54855 [peroxisome] + pmet_HMR_6843 [endoplasmic reticulum] → 3,5-diiodo-L-thyronine-beta-D-glucuronoside [endoplasmic reticulum] + UDP [endoplasmic reticulum]. (No10), no gene assigned.
- 2.01733e-07 prot_O75795 [peroxisome] + pmet_HMR_6843 [endoplasmic reticulum] → 3,5-diiodo-L-thyronine-beta-D-glucuronoside [endoplasmic reticulum] + UDP [endoplasmic reticulum]. (No11), no gene assigned.
- 2.01733e-07 prot_O75310 [peroxisome] + pmet_HMR_6843 [endoplasmic reticulum] → 3,5-diiodo-L-thyronine-beta-D-glucuronoside [endoplasmic reticulum] + UDP [endoplasmic reticulum]. (No12), no gene assigned.
- 2.01733e-07 prot_P35504 [peroxisome] + pmet_HMR_6843 [endoplasmic reticulum] → 3,5-diiodo-L-thyronine-beta-D-glucuronoside [endoplasmic reticulum] + UDP [endoplasmic reticulum]. (No13), no gene assigned.
- 2.01733e-07 prot_O60656 [peroxisome] + pmet_HMR_6843 [endoplasmic reticulum] → 3,5-diiodo-L-thyronine-beta-D-glucuronoside [endoplasmic reticulum] + UDP [endoplasmic reticulum]. (No14), no gene assigned.
- 2.01733e-07 prot_P22309 [peroxisome] + pmet_HMR_6843 [endoplasmic reticulum] → 3,5-diiodo-L-thyronine-beta-D-glucuronoside [endoplasmic reticulum] + UDP [endoplasmic reticulum]. (No15), no gene assigned.
- 2.01733e-07 prot_Q9HAW9 [peroxisome] + pmet_HMR_6843 [endoplasmic reticulum] → 3,5-diiodo-L-thyronine-beta-D-glucuronoside [endoplasmic reticulum] + UDP [endoplasmic reticulum]. (No16), no gene assigned.
- 2.01733e-07 prot_Q9HAW8 [peroxisome] + pmet_HMR_6843 [endoplasmic reticulum] → 3,5-diiodo-L-thyronine-beta-D-glucuronoside [endoplasmic reticulum] + UDP [endoplasmic reticulum]. (No17), no gene assigned.
- 2.01733e-07 prot_P35503 [peroxisome] + pmet_HMR_6843 [endoplasmic reticulum] → 3,5-diiodo-L-thyronine-beta-D-glucuronoside [endoplasmic reticulum] + UDP [endoplasmic reticulum]. (No18), no gene assigned.
- 2.01733e-07 prot_Q9HAW7 [peroxisome] + pmet_HMR_6843 [endoplasmic reticulum] → 3,5-diiodo-L-thyronine-beta-D-glucuronoside [endoplasmic reticulum] + UDP [endoplasmic reticulum]. (No19), no gene assigned.
- 2.01733e-07 prot_P22310 [peroxisome] + pmet_HMR_6843 [endoplasmic reticulum] → 3,5-diiodo-L-thyronine-beta-D-glucuronoside [endoplasmic reticulum] + UDP [endoplasmic reticulum]. (No20), no gene assigned.
- 0.000534188 prot_O43704 [peroxisome] + pmet_HMR_6844 [cytosol] → 3,5-diiodo-L-thyronine-4-O-sulfate [cytosol] + PAP [cytosol]. (No1), no gene assigned.
- 3,5-diiodo-L-thyronine-4-O-sulfate [cytosol] + H2O [cytosol] + 4.28669e-05 prot_P08842 [peroxisome] → 3,5-diiodo-L-thyronine [cytosol] + sulfate [cytosol]. (No1), no gene assigned.
- 0.000534188 prot_O00338 [peroxisome] + pmet_HMR_6844 [cytosol] → 3,5-diiodo-L-thyronine-4-O-sulfate [cytosol] + PAP [cytosol]. (No2), no gene assigned.
- 2.01532 prot_Q92813 [peroxisome] + pmet_HMR_6848 [cytosol] → 3-monoiodo-L-thyronine [cytosol] + iodide [cytosol] + NADP+ [cytosol]. (No1), no gene assigned.
- 2.01532 prot_P49895 [peroxisome] + pmet_HMR_6848 [cytosol] → 3-monoiodo-L-thyronine [cytosol] + iodide [cytosol] + NADP+ [cytosol]. (No2), no gene assigned.
- 2.01532 prot_Q92813 [peroxisome] + pmet_HMR_6849 [endoplasmic reticulum] → 3-monoiodo-L-thyronine [endoplasmic reticulum] + iodide [endoplasmic reticulum] + NADP+ [endoplasmic reticulum]. (No1), no gene assigned.
- 2.01532 prot_P49895 [peroxisome] + pmet_HMR_6849 [endoplasmic reticulum] → 3-monoiodo-L-thyronine [endoplasmic reticulum] + iodide [endoplasmic reticulum] + NADP+ [endoplasmic reticulum]. (No2), no gene assigned.
- 0.000534188 prot_O43704 [peroxisome] + pmet_HMR_6850 [cytosol] → 3-monoiodo-L-thyronine-4-O-sulfate [cytosol] + PAP [cytosol]. (No1), no gene assigned.
- 3-monoiodo-L-thyronine-4-O-sulfate [cytosol] + H2O [cytosol] + 4.28669e-05 prot_P08842 [peroxisome] → 3-monoiodo-L-thyronine [cytosol] + sulfate [cytosol]. (No1), no gene assigned.
- 0.000534188 prot_O00338 [peroxisome] + pmet_HMR_6850 [cytosol] → 3-monoiodo-L-thyronine-4-O-sulfate [cytosol] + PAP [cytosol]. (No2), no gene assigned.
- 2.01532 prot_Q92813 [peroxisome] + pmet_HMR_6854 [cytosol] → NADPH [cytosol] + thyroxine [cytosol]. (No1), no gene assigned.
- 2.01532 prot_P49895 [peroxisome] + pmet_HMR_6854 [cytosol] → NADPH [cytosol] + thyroxine [cytosol]. (No2), no gene assigned.
- 2.01532 prot_Q92813 [peroxisome] + pmet_HMR_6855 [endoplasmic reticulum] → NADPH [endoplasmic reticulum] + thyroxine [endoplasmic reticulum]. (No1), no gene assigned.
- 2.01532 prot_P49895 [peroxisome] + pmet_HMR_6855 [endoplasmic reticulum] → NADPH [endoplasmic reticulum] + thyroxine [endoplasmic reticulum]. (No2), no gene assigned.
- 2.89352e-08 prot_P10620 [peroxisome] + pmet_HMR_6883 [cytosol] → GSH [cytosol] + L-dopaquinone [cytosol]. (No1), no gene assigned.
- 0.000479837 prot_Q9H4Y5 [peroxisome] + pmet_HMR_6883 [cytosol] → GSH [cytosol] + L-dopaquinone [cytosol]. (No2), no gene assigned.
- 2.89352e-08 prot_P09211 [peroxisome] + pmet_HMR_6883 [cytosol] → GSH [cytosol] + L-dopaquinone [cytosol]. (No3), no gene assigned.
- 2.89352e-08 prot_Q99735 [peroxisome] + pmet_HMR_6883 [cytosol] → GSH [cytosol] + L-dopaquinone [cytosol]. (No4), no gene assigned.
- 2.89352e-08 prot_P0CG30 [peroxisome] + pmet_HMR_6883 [cytosol] → GSH [cytosol] + L-dopaquinone [cytosol]. (No5), no gene assigned.
- 2.89352e-08 prot_O43708 [peroxisome] + pmet_HMR_6883 [cytosol] → GSH [cytosol] + L-dopaquinone [cytosol]. (No6), no gene assigned.
- 2.89352e-08 prot_P09488 [peroxisome] + pmet_HMR_6883 [cytosol] → GSH [cytosol] + L-dopaquinone [cytosol]. (No7), no gene assigned.
- 2.89352e-08 prot_P46439 [peroxisome] + pmet_HMR_6883 [cytosol] → GSH [cytosol] + L-dopaquinone [cytosol]. (No8), no gene assigned.
- 2.89352e-08 prot_P21266 [peroxisome] + pmet_HMR_6883 [cytosol] → GSH [cytosol] + L-dopaquinone [cytosol]. (No9), no gene assigned.
- 2.89352e-08 prot_O14880 [peroxisome] + pmet_HMR_6883 [cytosol] → GSH [cytosol] + L-dopaquinone [cytosol]. (No10), no gene assigned.
- 0.000479837 prot_P78417 [peroxisome] + pmet_HMR_6883 [cytosol] → GSH [cytosol] + L-dopaquinone [cytosol]. (No11), no gene assigned.
- 2.89352e-08 prot_O60760 [peroxisome] + pmet_HMR_6883 [cytosol] → GSH [cytosol] + L-dopaquinone [cytosol]. (No12), no gene assigned.
- 2.89352e-08 prot_Q03013 [peroxisome] + pmet_HMR_6883 [cytosol] → GSH [cytosol] + L-dopaquinone [cytosol]. (No13), no gene assigned.
- 2.89352e-08 prot_O15217 [peroxisome] + pmet_HMR_6883 [cytosol] → GSH [cytosol] + L-dopaquinone [cytosol]. (No14), no gene assigned.
- 2.89352e-08 prot_Q16772 [peroxisome] + pmet_HMR_6883 [cytosol] → GSH [cytosol] + L-dopaquinone [cytosol]. (No15), no gene assigned.
- 2.89352e-08 prot_Q7RTV2 [peroxisome] + pmet_HMR_6883 [cytosol] → GSH [cytosol] + L-dopaquinone [cytosol]. (No16), no gene assigned.
- 2.89352e-08 prot_Q9Y2Q3 [peroxisome] + pmet_HMR_6883 [cytosol] → GSH [cytosol] + L-dopaquinone [cytosol]. (No17), no gene assigned.
- 2.89352e-08 prot_P28161 [peroxisome] + pmet_HMR_6883 [cytosol] → GSH [cytosol] + L-dopaquinone [cytosol]. (No18), no gene assigned.
- 2.89352e-08 prot_P08263 [peroxisome] + pmet_HMR_6883 [cytosol] → GSH [cytosol] + L-dopaquinone [cytosol]. (No19), no gene assigned.
- 2.89352e-08 prot_P09210 [peroxisome] + pmet_HMR_6883 [cytosol] → GSH [cytosol] + L-dopaquinone [cytosol]. (No20), no gene assigned.
- 2.89352e-08 prot_P10620 [peroxisome] + pmet_HMR_6886 [cytosol] → GSH [cytosol] + L-dopachrome [cytosol]. (No1), no gene assigned.
- 0.000479837 prot_Q9H4Y5 [peroxisome] + pmet_HMR_6886 [cytosol] → GSH [cytosol] + L-dopachrome [cytosol]. (No2), no gene assigned.
- 2.89352e-08 prot_P09211 [peroxisome] + pmet_HMR_6886 [cytosol] → GSH [cytosol] + L-dopachrome [cytosol]. (No3), no gene assigned.
- 2.89352e-08 prot_Q99735 [peroxisome] + pmet_HMR_6886 [cytosol] → GSH [cytosol] + L-dopachrome [cytosol]. (No4), no gene assigned.
- 2.89352e-08 prot_P0CG30 [peroxisome] + pmet_HMR_6886 [cytosol] → GSH [cytosol] + L-dopachrome [cytosol]. (No5), no gene assigned.
- 2.89352e-08 prot_O43708 [peroxisome] + pmet_HMR_6886 [cytosol] → GSH [cytosol] + L-dopachrome [cytosol]. (No6), no gene assigned.
- 2.89352e-08 prot_P09488 [peroxisome] + pmet_HMR_6886 [cytosol] → GSH [cytosol] + L-dopachrome [cytosol]. (No7), no gene assigned.
- 2.89352e-08 prot_P46439 [peroxisome] + pmet_HMR_6886 [cytosol] → GSH [cytosol] + L-dopachrome [cytosol]. (No8), no gene assigned.
- 2.89352e-08 prot_P21266 [peroxisome] + pmet_HMR_6886 [cytosol] → GSH [cytosol] + L-dopachrome [cytosol]. (No9), no gene assigned.
- 2.89352e-08 prot_O14880 [peroxisome] + pmet_HMR_6886 [cytosol] → GSH [cytosol] + L-dopachrome [cytosol]. (No10), no gene assigned.
- 0.000479837 prot_P78417 [peroxisome] + pmet_HMR_6886 [cytosol] → GSH [cytosol] + L-dopachrome [cytosol]. (No11), no gene assigned.
- 2.89352e-08 prot_O60760 [peroxisome] + pmet_HMR_6886 [cytosol] → GSH [cytosol] + L-dopachrome [cytosol]. (No12), no gene assigned.
- 2.89352e-08 prot_Q03013 [peroxisome] + pmet_HMR_6886 [cytosol] → GSH [cytosol] + L-dopachrome [cytosol]. (No13), no gene assigned.
- 2.89352e-08 prot_O15217 [peroxisome] + pmet_HMR_6886 [cytosol] → GSH [cytosol] + L-dopachrome [cytosol]. (No14), no gene assigned.
- 2.89352e-08 prot_Q16772 [peroxisome] + pmet_HMR_6886 [cytosol] → GSH [cytosol] + L-dopachrome [cytosol]. (No15), no gene assigned.
- 2.89352e-08 prot_Q7RTV2 [peroxisome] + pmet_HMR_6886 [cytosol] → GSH [cytosol] + L-dopachrome [cytosol]. (No16), no gene assigned.
- 2.89352e-08 prot_Q9Y2Q3 [peroxisome] + pmet_HMR_6886 [cytosol] → GSH [cytosol] + L-dopachrome [cytosol]. (No17), no gene assigned.
- 2.89352e-08 prot_P28161 [peroxisome] + pmet_HMR_6886 [cytosol] → GSH [cytosol] + L-dopachrome [cytosol]. (No18), no gene assigned.
- 2.89352e-08 prot_P08263 [peroxisome] + pmet_HMR_6886 [cytosol] → GSH [cytosol] + L-dopachrome [cytosol]. (No19), no gene assigned.
- 2.89352e-08 prot_P09210 [peroxisome] + pmet_HMR_6886 [cytosol] → GSH [cytosol] + L-dopachrome [cytosol]. (No20), no gene assigned.
- 7.75122e-06 prot_P14679 [peroxisome] + pmet_HMR_6889 [cytosol] → 5,6-indolequinone-2-carboxylate [cytosol] + H2O2 [cytosol]. (No1), no gene assigned.
- pmet_HMR_6889 [cytosol] + 7.75122e-06 prot_P17643 [peroxisome] → 5,6-indolequinone-2-carboxylate [cytosol] + H2O2 [cytosol]. (No2), no gene assigned.
- 7.03235e-07 prot_P30041 [peroxisome] + pmet_HMR_7628 [cytosol] → 2-phenylacetamide [cytosol] + CO2 [cytosol] + H2O [cytosol]. (No1), no gene assigned.
- 2-phenylacetamide [cytosol] + H2O [cytosol] + 3.08642e-05 prot_Q6GMR7 [peroxisome] → NH3 [cytosol] + phenylacetate [cytosol]. (No1), no gene assigned.
- 2.04248e-05 prot_P11678 [peroxisome] + pmet_HMR_7628 [cytosol] → 2-phenylacetamide [cytosol] + CO2 [cytosol] + H2O [cytosol]. (No2), no gene assigned.
- 2.04248e-05 prot_Q92626 [peroxisome] + pmet_HMR_7628 [cytosol] → 2-phenylacetamide [cytosol] + CO2 [cytosol] + H2O [cytosol]. (No3), no gene assigned.
- 2.04248e-05 prot_A1KZ92 [peroxisome] + pmet_HMR_7628 [cytosol] → 2-phenylacetamide [cytosol] + CO2 [cytosol] + H2O [cytosol]. (No4), no gene assigned.
- 2.04248e-05 prot_P22079 [peroxisome] + pmet_HMR_7628 [cytosol] → 2-phenylacetamide [cytosol] + CO2 [cytosol] + H2O [cytosol]. (No5), no gene assigned.
- pmet_HMR_3875 [cytosol] + 0.00111111 prot_Q9NZL9 [peroxisome] → Pi [cytosol] + PPi [cytosol] + SAM [cytosol]. (No1), no gene assigned.
- pmet_HMR_3875 [cytosol] + 0.00111111 prot_Q00266 [peroxisome] → Pi [cytosol] + PPi [cytosol] + SAM [cytosol]. (No2), no gene assigned.
- pmet_HMR_3875 [cytosol] + 0.00111111 prot_P31153 [peroxisome] → Pi [cytosol] + PPi [cytosol] + SAM [cytosol]. (No3), no gene assigned.
- pmet_HMR_3877 [cytosol] + 4.16708e-08 prot_P23526 [peroxisome] → adenosine [cytosol] + homocysteine [cytosol]. (No1), no gene assigned.
- pmet_HMR_3877 [cytosol] + 4.16708e-08 prot_Q96HN2 [peroxisome] → adenosine [cytosol] + homocysteine [cytosol]. (No2), no gene assigned.
- pmet_HMR_3877 [cytosol] + 4.16708e-08 prot_O43865 [peroxisome] → adenosine [cytosol] + homocysteine [cytosol]. (No3), no gene assigned.
- 1.887e-05 prot_P17174 [peroxisome] + pmet_HMR_3912 [cytosol] → glutamate [cytosol] + mercaptopyruvate [cytosol]. (No1), no gene assigned.
- 6.31313e-07 prot_P00505 [peroxisome] + pmet_HMR_3912 [cytosol] → glutamate [cytosol] + mercaptopyruvate [cytosol]. (No2), no gene assigned.
- pmet_HMR_3920 [cytosol] + 2.20109e-08 prot_P27169 [peroxisome] → homocysteine [cytosol]. (No1), no gene assigned.
- pmet_HMR_3920 [cytosol] + 2.20109e-08 prot_Q15166 [peroxisome] → homocysteine [cytosol]. (No2), no gene assigned.
- pmet_HMR_3920 [cytosol] + 0.0167943 prot_Q15165 [peroxisome] → homocysteine [cytosol]. (No3), no gene assigned.
- pmet_HMR_3928 [cytosol] + 1.213e-06 prot_P25325 [peroxisome] → H2S2O3 [cytosol] + pyruvate [cytosol]. (No1), no gene assigned.
- H2O [cytosol] + H2S2O3 [cytosol] + 0.0251915 prot_P17516 [peroxisome] → H2S [cytosol] + sulfate [cytosol]. (No1), no gene assigned.
- pmet_HMR_3928 [cytosol] + 0.000208841 prot_Q16762 [peroxisome] → H2S2O3 [cytosol] + pyruvate [cytosol]. (No2), no gene assigned.
- pmet_HMR_3995 [cytosol] + 5.96474e-06 prot_Q674R7 [peroxisome] → 2 cysteine [cytosol] + NADP+ [cytosol]. (No1), no gene assigned.
- 5.96474e-06 prot_Q9NNW7 [peroxisome] + pmet_HMR_3995 [cytosol] → 2 cysteine [cytosol] + NADP+ [cytosol]. (No2), no gene assigned.
- 5.96474e-06 prot_Q86VQ6 [peroxisome] + pmet_HMR_3995 [cytosol] → 2 cysteine [cytosol] + NADP+ [cytosol]. (No3), no gene assigned.
- 5.96474e-06 prot_Q16881 [peroxisome] + pmet_HMR_3995 [cytosol] → 2 cysteine [cytosol] + NADP+ [cytosol]. (No4), no gene assigned.
- pmet_HMR_4072 [cytosol] + 0.00191571 prot_Q9UBC3 [peroxisome] → DNA-5-methylcytosine [cytosol] + H+ [cytosol] + SAH [cytosol]. (No1), no gene assigned.
- pmet_HMR_4072 [cytosol] + 3.15657e-06 prot_O14717 [peroxisome] → DNA-5-methylcytosine [cytosol] + H+ [cytosol] + SAH [cytosol]. (No2), no gene assigned.
- pmet_HMR_4072 [cytosol] + 0.00191571 prot_Q9Y6K1 [peroxisome] → DNA-5-methylcytosine [cytosol] + H+ [cytosol] + SAH [cytosol]. (No3), no gene assigned.